# Cardiolipin Biosynthesis CL(i-12:0/18:2(9Z,11Z)/i-20:0/a-25:0) (SMP0049379, PW050287)

Organism: Homo sapiens
Category: Disease

## Summary
Cardiolipin (CL) is an important component of the inner mitochondrial membrane where it constitutes about 20% of the total lipid composition. It is essential for the optimal function of numerous enzymes that are involved in mitochondrial energy metabolism. (Wikipedia) Cardiolipin biosynthesis occurs mainly in the mitochondria, but there also exists an alternative synthesis route for CDP-diacylglycerol that takes place in the endoplasmic reticulum. This second route may supplement this pathway. All membrane-localized enzymes are coloured dark green in the image. First, dihydroxyacetone phosphate (or glycerone phosphate) from glycolysis is used by the cytosolic enzyme glycerol-3-phosphate dehydrogenase [NAD(+)] to synthesize sn-glycerol 3-phosphate. Second, the mitochondrial outer membrane enzyme glycerol-3-phosphate acyltransferase esterifies an acyl-group to the sn-1 position of sn-glycerol 3-phosphate to form 1-acyl-sn-glycerol 3-phosphate (lysophosphatidic acid or LPA). Third, the enzyme 1-acyl-sn-glycerol-3-phosphate acyltransferase converts LPA into phosphatidic acid (PA or 1,2-diacyl-sn-glycerol 3-phosphate) by esterifying an acyl-group to the sn-2 position of the glycerol backbone. PA is then transferred to the inner mitochondrial membrane to continue cardiolipin synthesis. Fourth, magnesium-dependent phosphatidate cytidylyltransferase catalyzes the conversion of PA into CDP-diacylglycerol. Fifth, CDP-diacylglycerol--glycerol-3-phosphate 3-phosphatidyltransferase synthesizes phosphatidylglycerophosphate (PGP). Sixth, phosphatidylglycerophosphatase and protein-tyrosine phosphatase dephosphorylates PGP to form phosphatidylglycerol (PG). Last, cardiolipin synthase catalyzes the synthesis of cardiolipin by transferring a phosphatidyl group from a second CDP-diacylglycerol to PG. It requires a divalent metal cation cofactor. Newly synthesized cardiolipins undergo remodeling, a process carried out by the enzyme tafazzin. A mutated tafazzin gene disrupts this post-synthetic remodeling and causes Barth syndrome (BTHS), an X-linked human disease (PMID: 16973164). BTHS patients seem to lack acyl specificity and consequently, many potential cardiolipin species can exist (PMID: 16226238).

## Proteins
Phosphatidate cytidylyltransferase 2 (CDS2, O95674); Cardiolipin synthase (CRLS1, Q9UJA2); CDP-diacylglycerol--glycerol-3-phosphate 3-phosphatidyltransferase, mitochondrial (PGS1, Q32NB8); Glycerol-3-phosphate acyltransferase 1, mitochondrial (GPAM, Q9HCL2); Glycerol-3-phosphate dehydrogenase [NAD(+)], cytoplasmic (GPD1, P21695); Phosphatidylglycerophosphatase and protein-tyrosine phosphatase 1 (PTPMT1, Q8WUK0); 1-acyl-sn-glycerol-3-phosphate acyltransferase epsilon (AGPAT5, Q9NUQ2)

## Metabolites
(9Z,11Z)-Octadecadienoyl-CoA; CDP-DG(i-12:0/18:2(9Z,11Z)); CDP-DG(i-20:0/a-25:0); CL(i-12:0/18:2(9Z,11Z)/i-20:0/a-25:0); Coenzyme A; Cytidine monophosphate; Cytidine triphosphate; Dihydroxyacetone phosphate; Glycerol 3-phosphate; Hydrogen Ion; Isododecanoyl-CoA; LPA(i-12:0/0:0); NAD; NADH; PA(i-12:0/18:2(9Z,11Z)); PG(i-12:0/18:2(9Z,11Z)); PGP(i-12:0/18:2(9Z,11Z)); Phosphate; Pyrophosphate; Water

## Reactions and transport
1. NADH + Dihydroxyacetone phosphate + Hydrogen Ion => NAD + Glycerol 3-phosphate; enzyme: Glycerol-3-phosphate dehydrogenase [NAD(+)], cytoplasmic (GPD1)
2. Isododecanoyl-CoA + Glycerol 3-phosphate => Coenzyme A + LPA(i-12:0/0:0); enzyme: Glycerol-3-phosphate acyltransferase 1, mitochondrial (GPAM)
3. LPA(i-12:0/0:0) + (9Z,11Z)-Octadecadienoyl-CoA => Coenzyme A + PA(i-12:0/18:2(9Z,11Z)); enzyme: 1-acyl-sn-glycerol-3-phosphate acyltransferase epsilon (AGPAT5)
4. Cytidine triphosphate + PA(i-12:0/18:2(9Z,11Z)) => CDP-DG(i-12:0/18:2(9Z,11Z)) + Pyrophosphate; enzyme: Phosphatidate cytidylyltransferase 2 (CDS2); EC 2.7.7.41
5. CDP-DG(i-12:0/18:2(9Z,11Z)) + Glycerol 3-phosphate => Cytidine monophosphate + PGP(i-12:0/18:2(9Z,11Z)); enzyme: CDP-diacylglycerol--glycerol-3-phosphate 3-phosphatidyltransferase, mitochondrial (PGS1); EC 2.7.8.5
6. PGP(i-12:0/18:2(9Z,11Z)) + Water => PG(i-12:0/18:2(9Z,11Z)) + Phosphate; enzyme: Phosphatidylglycerophosphatase and protein-tyrosine phosphatase 1 (PTPMT1)
7. CDP-DG(i-20:0/a-25:0) + PG(i-12:0/18:2(9Z,11Z)) => Cytidine monophosphate + CL(i-12:0/18:2(9Z,11Z)/i-20:0/a-25:0); enzyme: Cardiolipin synthase (CRLS1)

## Linked pathways
Glycolysis via Dihydroxyacetone phosphate

## References
PMID 16678169, PMID 21173190, PMID 22409430, PMID 18238778, PMID 16460752, PMID 24549054, PMID 7772607, PMID 14702039, PMID 17974005